dipicolinate biosynthesis in an organism or community that the file does not name
Subsystem of CAG-269_sp904419495 (ParkinsonLab/Chicken_microbiome), a genome-scale metabolic model of an organism or community that the file does not name. It holds 3 reactions and 2 genes.

reaction | equation | compartment | EC | gene rule | PMID
rxn00337_c0: ATP:L-aspartate 4-phosphotransferase | ATP + L-Aspartate ⇌ ADP + 4-Phospho-L-aspartate | cytosol | 2.7.2.4 | - | -
rxn01643_c0: L-Aspartate-4-semialdehyde:NADP+ oxidoreductase (phosphorylating) | Phosphate + NADP + L-Aspartate4-semialdehyde ⇌ H+ + NADPH + 4-Phospho-L-aspartate | cytosol | 1.2.1.11 | k141_399_21467_20502 | -
rxn01644_c0: L-Aspartate-4-semialdehyde hydro-lyase (adding pyruvate and cyclizing) | Pyruvate + L-Aspartate4-semialdehyde → H2O + H+ + (2S,4S)-4-Hydroxy-2,3,4,5-tetrahydrodipicolinate | cytosol | 4.3.3.7, 4.2.1.52 | k141_867_2511_3362 | -